target_model_Cluster23_nrps_ladderane (kaist-sbml/gem): Chloroalkane and chloroalkene degradation
Organism: an organism or community that the file does not name
8 reactions and 3 genes.

1. cis-1,3-Dichloropropene chlorohydrolase
   cis-1,3-Dichloropropene + H2O <=> H+ + cis-3-Chloro-2-propene-1-ol + Chloride  (cytoplasm)
   Genes: SVEN_RS29295

2. cis-3-chloro-2-propene-1-ol:NAD+ oxidoreductase
   H+ + NADH + cis-3-Chloroallyl <=> NAD+ + cis-3-Chloro-2-propene-1-ol  (cytoplasm)
   Genes: SVEN_RS09820

3. trans-1,3-Dichloropropene chlorohydrolase
   1,3-Dichloropropene + H2O <=> H+ + trans-3-Chloro-2-propene-1-ol + Chloride  (cytoplasm)
   Genes: SVEN_RS29295

4. trans-3-Chloro-2-propene-1-ol:NAD+ oxidoreductase
   H+ + NADH + trans-3-Chloroallyl <=> NAD+ + trans-3-Chloro-2-propene-1-ol  (cytoplasm)
   Genes: SVEN_RS09820

5. 1,2-Dichloroethane halidohydrolase
   1,2-Dichloroethane + H2O <=> H+ + 2-Chloroethanol + Chloride  (cytoplasm)
   Genes: SVEN_RS29295

6. rxn03552
   trans-3-Chloroallyl + H2O <=> 2 H+ + trans-3-Chloroacrylic  (cytoplasm)
   Genes: SVEN_RS17835

7. rxn06890
   cis-3-Chloroallyl + H2O <=> cis-3-Chloroacrylic + 2 H+  (cytoplasm)
   Genes: SVEN_RS17835

8. Chloroacetaldehyde:NAD+ oxidoreductase
   2 H+ + NADH + Chloroacetic <=> NAD+ + Chloroacetaldehyde + H2O  (cytoplasm)
   Genes: SVEN_RS17835